KBase model GCF_000015885.1: Pyrimidine metabolism
Organism: Actinobacillus pleuropneumoniae serovar 5b str. L20
57 reactions and 35 genes.
The model file names no subsystems; reactions are grouped by the subsystem or pathway that their identifiers have in BiGG, VMH, KEGG or MetaCyc, so a group may be only a fragment of its pathway.

- ATP + CMP + H+ <-> ADP + CDP in the cytosol. ATP:CMP phosphotransferase (EC 2.7.4.14, 2.7.4.25), encoded by APL_RS03855.
- CDP + trdrd -> H2O + dCDP + trdox in the cytosol. 2'-Deoxycytidine diphosphate:oxidized-thioredoxin 2'-oxidoreductase (EC 1.17.4.1), encoded by (APL_RS00760 and APL_RS05200) or (APL_RS05195 and APL_RS00765).
- ATP + dCDP <-> ADP + dCTP in the cytosol. ATP:dCDP phosphotransferase (EC 2.7.4.6), encoded by APL_RS01810.
- dCTP + Cytidine <-> CMP + H+ + dCDP in the cytosol. dCTP:cytidine 5'-phosphotransferase (EC 2.7.1.48), encoded by APL_RS04370.
- ATP + H+ + dCMP <-> ADP + dCDP in the cytosol. ATP:dCMP phosphotransferase (EC 2.7.4.14, 2.7.4.25), encoded by APL_RS03855.
- Uridine + dCTP <-> H+ + UMP + dCDP in the cytosol. dCTP:uridine 5'-phosphotransferase (EC 2.7.1.48), encoded by APL_RS04370.
- dATP + Uridine <-> H+ + UMP + dADP in the cytosol. dATP:uridine 5'-phosphotransferase (EC 2.7.1.48), encoded by APL_RS04370.
- Uridine + TTP <-> H+ + UMP + dTDP in the cytosol. dTTP:uridine 5'-phosphotransferase (EC 2.7.1.48), encoded by APL_RS04370.
- H2O + UMP -> Phosphate + Uridine in the cytosol. Uridine 5'-monophosphate phosphohydrolase (EC 3.1.3.5), encoded by APL_RS09275 and APL_RS04005.
- UTP + Uridine <-> UDP + H+ + UMP in the cytosol. UTP:uridine 5'-phosphotransferase (EC 2.7.1.48), encoded by APL_RS04370.
- dGTP + Uridine <-> H+ + UMP + dGDP in the cytosol. dGTP:uridine 5'-phosphotransferase (EC 2.7.1.48), encoded by APL_RS04370.
- GTP + Uridine <-> GDP + H+ + UMP in the cytosol. GTP:uridine 5'-phosphotransferase (EC 2.7.1.48), encoded by APL_RS04370.
- ATP + Uridine <-> ADP + H+ + UMP in the cytosol. ATP:uridine 5'-phosphotransferase (EC 2.7.1.48), encoded by APL_RS04370.
- Uridine + dUTP <-> H+ + UMP + dUDP in the cytosol. dUTP:uridine 5'-phosphotransferase (EC 2.7.1.48), encoded by APL_RS04370.
- ITP + Uridine <-> H+ + IDP + UMP in the cytosol. ITP:uridine 5'-phosphotransferase (EC 2.7.1.48), encoded by APL_RS04370.
- ITP + Cytidine <-> CMP + H+ + IDP in the cytosol. ITP:cytidine 5'-phosphotransferase (EC 2.7.1.48), encoded by APL_RS03855.
- dUTP + Cytidine <-> CMP + H+ + dUDP in the cytosol. dUTP:cytidine 5'-phosphotransferase (EC 2.7.1.48), encoded by APL_RS04370.
- ATP + dUDP <-> ADP + dUTP in the cytosol. ATP:dUDP phosphotransferase (EC 2.7.4.6), encoded by APL_RS01810.
- H2O + dUTP -> PPi + 2 H+ + dUMP in the cytosol. dUTP nucleotidohydrolase (EC 3.6.1.19, 3.6.1.23), encoded by APL_RS10425.
- ATP + Deoxyuridine <-> ADP + H+ + dUMP in the cytosol. ATP:deoxyuridine 5'-phosphotransferase (EC 2.7.1.21), encoded by APL_RS03260.
- H2O + dUMP -> Phosphate + Deoxyuridine in the cytosol. 2'-Deoxyuridine 5'-monophosphate phosphohydrolase (EC 3.1.3.5), encoded by (APL_RS04005 and APL_RS09275) or APL_RS10230.
- Phosphate + Deoxyuridine <-> Uracil + deoxyribose-1-phosphate in the cytosol. deoxyuridine:orthophosphate 2-deoxy-D-ribosyltransferase (EC 2.4.2.1, 2.4.2.23, 2.4.2.3), encoded by APL_RS05305.
- Uracil + ribose-5-phosphate -> H2O + Pseudouridine 5'-phosphate in the cytosol. uracil hydro-lyase (adding D-ribose 5-phosphate;pseudouridine-5'-phosphate-forming) (EC 3.2.-.-, 4.2.1.70), encoded by (APL_RS03355 and APL_RS04715) or (APL_RS00465 and APL_RS05850 and APL_RS06065 and APL_RS09985 and APL_RS01825 and APL_RS01630 and APL_RS01170).
- Uracil + PRPP -> PPi + H+ + UMP in the cytosol. UMP:diphosphate phospho-alpha-D-ribosyltransferase (EC 2.4.2.9), encoded by APL_RS02045 and APL_RS02060.
- Phosphate + Uridine <-> Uracil + Ribose 1-phosphate in the cytosol. Uridine:phosphate alpha-D-ribosyltransferase (EC 2.4.2.2, 2.4.2.3), encoded by APL_RS09780.
- 5-10-Methylenetetrahydrofolate + dUMP -> dTMP + Dihydrofolate in the cytosol. 5,10-Methylenetetrahydrofolate:dUMP C-methyltransferase (EC 2.1.1.45), encoded by APL_RS00600.
- H2O + dTMP -> Phosphate + Thymidine in the cytosol. Thymidylate 5'-phosphohydrolase (EC 3.1.3.35, 3.1.3.5), encoded by APL_RS04005 and APL_RS09275.
- ATP + Thymidine <-> ADP + H+ + dTMP in the cytosol. ATP:thymidine 5'-phosphotransferase (EC 2.7.1.21), encoded by APL_RS03260.
- ATP + H+ + dTMP <-> ADP + dTDP in the cytosol. ATP:dTMP phosphotransferase (EC 2.7.4.12, 2.7.4.13, 2.7.4.9), encoded by APL_RS09645.
- TTP + Cytidine <-> CMP + H+ + dTDP in the cytosol. dTTP:cytidine 5'-phosphotransferase (EC 2.7.1.48), encoded by APL_RS04370.
- ATP + dTDP <-> ADP + TTP in the cytosol. ATP:dTDP phosphotransferase (EC 2.7.4.6), encoded by APL_RS01810.
- dGTP + Cytidine <-> CMP + H+ + dGDP in the cytosol. dGTP:cytidine 5'-phosphotransferase (EC 2.7.1.48), encoded by APL_RS04370.
- H2O + H+ + Cytidine <-> NH3 + Uridine in the cytosol. Cytidine aminohydrolase (EC 3.5.4.5), encoded by APL_RS07070.
- dATP + Cytidine <-> CMP + H+ + dADP in the cytosol. dATP:cytidine 5'-phosphotransferase (EC 2.7.1.48), encoded by APL_RS04370.
- H2O + H+ + dCTP -> NH3 + dUTP in the cytosol. dCTP aminohydrolase (EC 3.5.4.13), encoded by APL_RS04375.
- NADPH + H+ + trdox <-> NADP + trdrd in the cytosol. NADPH:oxidized-thioredoxin oxidoreductase (EC 1.6.4.5, 1.8.1.9), encoded by APL_RS00445.
- UDP + trdrd -> H2O + dUDP + trdox in the cytosol. 2'-Deoxyuridine 5'-diphosphate:oxidized-thioredoxin 2'-oxidoreductase (EC 1.17.4.1), encoded by (APL_RS00760 and APL_RS05200) or (APL_RS05195 and APL_RS00765).
- ATP + CDP <-> ADP + CTP in the cytosol. ATP:CDP phosphotransferase (EC 2.7.4.6), encoded by APL_RS01810.
- ATP + NH3 + UTP <-> ADP + Phosphate + CTP + 2 H+ in the cytosol. UTP:ammonia ligase(ADP-forming) (EC 6.3.4.2), encoded by APL_RS00705.
- H2O + CTP + H+ -> NH3 + UTP in the cytosol. CTP aminohydrolase (EC 3.5.4.13), encoded by APL_RS04375.
- H2O + ATP + L-Glutamine + UTP -> ADP + Phosphate + L-Glutamate + CTP + 2 H+ in the cytosol. UTP:L-glutamine amido-ligase (ADP-forming) (EC 6.3.4.2), encoded by APL_RS00705.
- UTP + Cytidine <-> UDP + CMP + H+ in the cytosol. UTP:cytidine 5'-phosphotransferase (EC 2.7.1.48), encoded by APL_RS04370.
- ATP + UDP <-> ADP + UTP in the cytosol. ATP:UDP phosphotransferase (EC 2.7.4.6), encoded by APL_RS01810.
- H2O + dCMP -> Phosphate + Deoxycytidine in the cytosol. 2'-Deoxycytidine 5'-monophosphate phosphohydrolase (EC 3.1.3.-, 3.1.3.5), encoded by APL_RS09275 and APL_RS04005.
- H2O + H+ + Deoxycytidine -> NH3 + Deoxyuridine in the cytosol. Deoxycytidine aminohydrolase (EC 3.5.4.14, 3.5.4.5), encoded by APL_RS07070.
- H2O + H+ + Cytosine -> NH3 + Uracil in the cytosol. Cytosine aminohydrolase (EC 3.5.4.1), encoded by APL_RS00890.
- H2O + UDP-glucose -> 2 H+ + Glucose-1-phosphate + UMP in the cytosol. UDP-glucose glucophosphohydrolase (EC 3.6.1.45, 3.6.1.8, 3.6.1.9), encoded by APL_RS04005.
- PRPP + Orotate -> PPi + H+ + Orotidylic acid in the cytosol. Orotidine-5'-phosphate:diphosphate phospho-alpha-D-ribosyl-transferase (EC 2.4.2.10), encoded by APL_RS01645.
- H+ + Orotidylic acid -> CO2 + UMP in the cytosol. orotidine-5'-phosphate carboxy-lyase (UMP-forming) (EC 4.1.1.23), encoded by APL_RS03830.
- H2O + 2',3'-Cyclic CMP -> H+ + 3'-CMP in the cytosol. 2',3'-Cyclic CMP 3'-nucleotidohydrolase (EC 3.1.4.16), encoded by APL_RS03380 and APL_RS09275.
- H2O + CMP -> Phosphate + Cytidine in the cytosol. Cytidine-5'-monophosphate phosphohydrolase (EC 3.1.3.5, 3.1.3.91), encoded by APL_RS09275 and APL_RS04005.
- GTP + Cytidine <-> GDP + CMP + H+ in the cytosol. GTP:cytidine 5'-phosphotransferase (EC 2.7.1.-, 2.7.1.48), encoded by APL_RS04370.
- ATP + Cytidine <-> ADP + CMP + H+ in the cytosol. ATP:cytidine 5'-phosphotransferase (EC 2.7.1.-, 2.7.1.213, 2.7.1.48), encoded by APL_RS04370.
- H2O + 2',3'-Cyclic UMP -> H+ + 3'-UMP in the cytosol. 2',3'-Cyclic UMP 3'-nucleotidohydrolase (EC 3.1.4.16), encoded by APL_RS03380 and APL_RS09275.
- H2O + H+ + 5-Methylcytosine -> NH3 + Thymine in the cytosol. 5-Methylcytosine aminohydrolase (EC 3.5.4.1), encoded by APL_RS00890.
- L-Aspartate + Carbamoylphosphate -> Phosphate + H+ + N-Carbamoyl-L-aspartate in the cytosol. Carbamoyl-phosphate:L-aspartate carbamoyltransferase (EC 2.1.3.2), no gene assigned.
- H+ + N-Carbamoyl-L-aspartate -> H2O + S-Dihydroorotate in the cytosol. (S)-Dihydroorotate amidohydrolase (EC 3.5.2.3), no gene assigned.

Genes: APL_RS03855, APL_RS01810, APL_RS04370, APL_RS09275, APL_RS04005, APL_RS03830, APL_RS00890, APL_RS01645, APL_RS03380, APL_RS03260, APL_RS03355, APL_RS04715, APL_RS00465, APL_RS05850, APL_RS06065, APL_RS09985, APL_RS01825, APL_RS01630, APL_RS01170, APL_RS02045, APL_RS02060, APL_RS00705, APL_RS04375, APL_RS09780, APL_RS07070, APL_RS00760, APL_RS05200, APL_RS05195, APL_RS00765, APL_RS10230, APL_RS05305, APL_RS10425, APL_RS09645, APL_RS00445, APL_RS00600